One subsystem of 1196163.3 (emmamglass/PATHGENN), a genome-scale metabolic model of Listeria monocytogenes serotype 1/2b str. 10-0810: 16 reactions and 19 genes.
The model file names no subsystems; reactions are grouped by the subsystem or pathway that their identifiers have in BiGG, VMH, KEGG or MetaCyc, so a group may be only a fragment of its pathway.
The model names genes by KEGG entries, such as pprf:DPRO_1097. These are probably homologs, not this organism's own genes.

1. Phosphatidylethanolamine phosphatidohydrolase, EC 3.1.4.4
   Phosphatidylethanolamine + H2O <-> 1,2-diacyl-sn-glycerol 3-phosphate + H+ + Aminoethanol  (cytosol)
   Genes: pprf:DPRO_1097

2. Ethanolamine Ammonia-Lyase (Acetaldehyde-Forming), EC 4.3.1.7
   Aminoethanol -> NH3 + Acetaldehyde  (cytosol)
   Genes: lmf:LMOf2365_1186 or lmo:lmo1175 or lmc:Lm4b_01179

3. Phosphatidylcholine phosphatidohydrolase, EC 3.1.4.4
   Lecithin + H2O <-> Choline + H+ + 1,2-diacyl-sn-glycerol 3-phosphate  (cytosol)
   Genes: pprf:DPRO_1097

4. CTP:phosphatidate cytidyltransferase, EC 2.7.7.41
   CTP + 1,2-diacyl-sn-glycerol 3-phosphate <-> PPi + CDP-diacylglycerol  (cytosol)
   Genes: lmf:LMOf2365_1333

5. CDPdiacylglycerol:sn-glycerol-3-phosphate 3-phosphatidyltransferase, EC 2.7.8.5
   CDP-diacylglycerol + Glycerol-3-phosphate <-> Phosphatidylglycerophosphate + CMP + H+  (cytosol)
   Genes: lmo:lmo1396

6. Phosphatidylglycerophosphate phosphohydrolase, EC 3.1.3.27
   H2O + Phosphatidylglycerophosphate <-> Phosphate + Phosphatidylglycerol  (cytosol)
   Genes: bpu:BPUM_2891

7. Phosphatidylglycerol cholinephosphohydrolase, EC 3.1.4.3
   Phosphatidylglycerol + H2O <-> H+ + Glycerol-3-phosphate + 1,2-Diacyl-sn-glycerol  (cytosol)
   Genes: lmoj:LM220_22335

8. Geranylgeranyl Diphosphate:Sn-Glyceryl Phosphate Geranylgeranyltransferase, EC 2.5.1.41
   Glycerol-3-phosphate + Geranylgeranyl diphosphate -> sn-3-O-(Geranylgeranyl)glycerol 1-phosphate + PPi + H+  (cytosol)
   Genes: mez:Mtc_2486

9. RXN-6841, EC 1.1.5.3, 1.1.99.5
   FAD + Glycerol-3-phosphate <-> FADH2 + Glycerone-phosphate  (cytosol)
   Genes: lmo:lmo1293

10. 1.1.1.8-RXN, EC 1.1.1.94
   NAD + Glycerol-3-phosphate <-> NADH + H+ + Glycerone-phosphate  (cytosol)
   Genes: lmf:LMOf2365_1965

11. Glycerol-3-Phosphate Dehydrogenase (Nad(P)+)-(Nadp), EC 1.1.1.94
   NADP + Glycerol-3-phosphate <-> NADPH + H+ + Glycerone-phosphate  (cytosol)
   Genes: lmf:LMOf2365_1965

12. CTP:sn-glycerol-3-phosphate cytidylyltransferase, EC 2.7.7.39
   CTP + Glycerol-3-phosphate <-> CDPglycerol + PPi  (cytosol)
   Genes: lmw:LMOSLCC2755_1087

13. Phosphatidylethanolamine Ethanolaminephosphohydrolase, EC 3.1.4.3
   H2O + Phosphatidylethanolamine <-> Phosphoethanolamine + H+ + 1,2-Diacyl-sn-glycerol  (cytosol)
   Genes: lmoj:LM220_22335

14. cardiolipin synthase, EC 2.7.8.-
   2 Phosphatidylglycerol <-> Cardiolipin + Glycerol  (cytosol)
   Genes: xph:XppCFBP6546_13635 or lmo:lmo2503 or anr:Ana3638_18280 or lmw:LMOSLCC2755_0008

15. Glycerophosphodiester phosphodiesterase (Glycerophosphoethanolamine), EC 3.1.4.2, 3.1.4.46
   Glycerophosphoethanolamine + H2O -> H+ + Glycerol-3-phosphate + Aminoethanol  (cytosol)
   Genes: lmf:LMOf2365_1309 or euz:DVS28_a5011 or lmw:LMOSLCC2755_0622

16. Sn-Glycero-3-Phosphocholine Glycerophosphohydrolase, EC 3.1.4.2, 3.1.4.46
   Glycerophosphocholine + H2O -> H+ + Glycerol-3-phosphate + Choline  (cytosol)
   Genes: lmf:LMOf2365_1309 or euz:DVS28_a5011 or lmw:LMOSLCC2755_0622

Subsystem: Glycerophospholipid metabolism